One subsystem of SRR9274808.asm1 (Gibbons-Lab/2021_microbiome_course_data), a genome-scale metabolic model of an organism or community that the file does not name: 45 reactions and 24 genes.
The model file names no subsystems; reactions are grouped by the subsystem or pathway that their identifiers have in BiGG, VMH, KEGG or MetaCyc, so a group may be only a fragment of its pathway.

- 2 D-Alanine + ATP <-> ADP + D-Alanyl-D-alanine + H+ + Phosphate in the cytosol. D-alanine-D-alanine ligase (reversible) (EC 6.3.2.4), encoded by k141_16_71. Rhea 11224, 11225; KEGG R01150; MetaNetX MNXR95678.
- D-Alanyl-D-alanine + ATP + UDP-N-acetylmuramoyl-L-alanyl-D-gamma-glutamyl-meso-2,6-diaminopimelate -> ADP + H+ + Phosphate + UDP-N-acetylmuramoyl-L-alanyl-D-glutamyl-meso-2,6-diaminopimeloyl-D-alanyl-D-alanine in the cytosol. UDP-N-acetylmuramoyl-L-alanyl-D-glutamyl-meso-2,6-diaminopimeloyl-D-alanyl-D-alanine synthetase (EC 6.3.2.10), encoded by k141_23_159. MetaNetX MNXR105094.
- Undecaprenyl phosphate + UDP-N-acetylmuramoyl-L-alanyl-D-glutamyl-meso-2,6-diaminopimeloyl-D-alanyl-D-alanine -> Undecaprenyl-diphospho-N-acetylmuramoyl-L-alanyl-D-glutamyl-meso-2,6-diaminopimeloyl-D-alanyl-D-alanine + UMP in the cytosol. Phospho-N-acetylmuramoyl-pentapeptide-transferase (meso-2,6-diaminopimelate) (EC 2.7.8.13), encoded by k141_23_158. MetaNetX MNXR102373.
- UDP-N-acetyl-D-glucosamine + Undecaprenyl-diphospho-N-acetylmuramoyl-L-alanyl-D-glutamyl-meso-2,6-diaminopimeloyl-D-alanyl-D-alanine -> H+ + Undecaprenyl-diphospho-N-acetylmuramoyl-(N-acetylglucosamine)-L-ala-D-glu-meso-2,6-diaminopimeloyl-D-ala-D-ala + UDP in the cytosol. UDP-N-acetylglucosamine-N-acetylmuramyl-(pentapeptide)pyrophosphoryl-undecaprenol N-acetylglucosamine transferase (EC 2.4.1.227), encoded by k141_23_155. Rhea 31227, 31228; KEGG R05032, R06174; MetaNetX MNXR139325.
- Decanoyl-CoA (n-C10:0CoA) + H2O -> CoA + Decanoate (n-C10:0) + H+ in the cytosol. Fatty-acid-CoA thioesterase (decanoate) (EC 3.1.2.2), encoded by k141_44_260. MetaNetX MNXR99127.
- H2O + Hexanoyl-CoA (n-C6:0CoA) -> CoA + H+ + Hexanoate (n-C6:0) in the cytosol. Fatty-acid-CoA thioesterase (hexanoate), encoded by k141_44_260. MetaNetX MNXR99139.
- H2O + Octanoyl-CoA (n-C8:0CoA) -> CoA + H+ + Octanoate (n-C8:0) in the cytosol. Fatty-acid-CoA thioesterase (octanoate), encoded by k141_44_260. Rhea 30143, 30144; MetaNetX MNXR99140.
- Acyl carrier protein + ATP + Octanoate (n-C8:0) -> AMP + Octanoyl-ACP (n-C8:0ACP) + Diphosphate in the cytosol. Acyl-[acyl-carrier-protein] synthetase  (n-C8:0) (EC 6.2.1.), encoded by k141_24_7. MetaNetX MNXR95148.
- H2O + Octanoyl-ACP (n-C8:0ACP) -> Acyl carrier protein + H+ + Octanoate (n-C8:0) in the cytosol. Fatty-acyl-ACP hydrolase (EC 3.1.2.21), no gene assigned. MetaNetX MNXR99125.
- Acyl carrier protein + ATP + Tetradecenoate (n-C14:1) -> AMP + Diphosphate + Cis-tetradec-7-enoyl-[acyl-carrier protein] (n-C14:1) in the cytosol. Acyl-[acyl-carrier-protein] synthetase  (n-C14:1) (EC 6.2.1.20), encoded by k141_24_7. MetaNetX MNXR95141.
- H2O + Cis-tetradec-7-enoyl-[acyl-carrier protein] (n-C14:1) -> Acyl carrier protein + H+ + Tetradecenoate (n-C14:1) in the cytosol. Fatty-acyl-ACP hydrolase (EC 3.1.2.14), encoded by k141_16_1 and k141_44_415. MetaNetX MNXR99093.
- Acyl carrier protein + ATP + Hexadecenoate (n-C16:1) -> AMP + Cis-hexadec-9-enoyl-[acyl-carrier protein] (n-C16:1) + Diphosphate in the cytosol. Acyl-[acyl-carrier-protein] synthetase  (n-C16:1), encoded by k141_24_7. MetaNetX MNXR95143.
- H2O + Cis-hexadec-9-enoyl-[acyl-carrier protein] (n-C16:1) -> Acyl carrier protein + H+ + Hexadecenoate (n-C16:1) in the cytosol. Fatty-acyl-ACP hydrolase (EC 3.1.2.14), encoded by k141_16_1 and k141_44_415. MetaNetX MNXR99103.
- Acyl carrier protein + ATP + Dodecanoate (n-C12:0) -> AMP + Dodecanoyl-ACP (n-C12:0ACP) + Diphosphate in the cytosol. Acyl-[acyl-carrier-protein] synthetase  (n-C12:0) (EC 6.2.1.), encoded by k141_24_7. MetaNetX MNXR95146.
- Dodecanoyl-ACP (n-C12:0ACP) + H2O -> Acyl carrier protein + Dodecanoate (n-C12:0) + H+ in the cytosol. Fatty-acyl-ACP hydrolase (EC 3.1.2.21), encoded by k141_16_1 and k141_44_415. MetaNetX MNXR99087.
- ATP [cytosol] + CoA [cytosol] + Dodecanoate (n-C12:0) [periplasm] + H+ [periplasm] -> AMP [cytosol] + Dodecanoyl-CoA (n-C12:0CoA) [cytosol] + H+ [cytosol] + Diphosphate [cytosol]. Fatty-acid-CoA ligase (dodecanoate transport via vectoral Co-A coupling), encoded by k141_26_130 or k141_26_72. MetaNetX MNXR99144.
- Dodecanoyl-CoA (n-C12:0CoA) + H2O -> CoA + Dodecanoate (n-C12:0) + H+ in the cytosol. Fatty-acid-CoA thioesterase (dodecanoate) (EC 3.1.2.2), encoded by k141_44_260. MetaNetX MNXR99128.
- ATP [cytosol] + CoA [cytosol] + H+ [periplasm] + Tetradecanoate (n-C14:0) [periplasm] -> AMP [cytosol] + H+ [cytosol] + Diphosphate [cytosol] + Tetradecanoyl-CoA (n-C14:0CoA) [cytosol]. Fatty-acid-CoA ligase (tetradecanoate transport via vectoral Co-A coupling), encoded by k141_26_130 or k141_26_72. MetaNetX MNXR99147.
- H2O + Tetradecanoyl-CoA (n-C14:0CoA) -> CoA + H+ + Tetradecanoate (n-C14:0) in the cytosol. Fatty-acid-CoA thioesterase (tetradecanoate) (EC 3.1.2.2), encoded by k141_44_260. MetaNetX MNXR99129.
- ATP [cytosol] + CoA [cytosol] + H+ [periplasm] + Tetradecenoate (n-C14:1) [periplasm] -> AMP [cytosol] + H+ [cytosol] + Diphosphate [cytosol] + Tetradecenoyl-CoA (n-C14:1CoA) [cytosol]. Fatty-acid-CoA ligase (tetradecenoate transport via vectoral Co-A coupling), encoded by k141_26_130 or k141_26_72. MetaNetX MNXR99149.
- H2O + Tetradecenoyl-CoA (n-C14:1CoA) -> CoA + H+ + Tetradecenoate (n-C14:1) in the cytosol. Fatty-acid-CoA thioesterase (tetradecenoate), encoded by k141_44_260. MetaNetX MNXR99130.
- ATP [cytosol] + CoA [cytosol] + H+ [periplasm] + Hexadecanoate (n-C16:0) [periplasm] -> AMP [cytosol] + H+ [cytosol] + Palmitoyl-CoA (n-C16:0CoA) [cytosol] + Diphosphate [cytosol]. Fatty-acid-CoA ligase (hexadecanoate transport via vectoral Co-A coupling), encoded by k141_26_130 or k141_26_72. Rhea 51716, 51717; MetaNetX MNXR99155.
- H2O + Palmitoyl-CoA (n-C16:0CoA) -> CoA + H+ + Hexadecanoate (n-C16:0) in the cytosol. Fatty-acid-CoA thioesterase (hexadecanoate) (EC 3.1.2.2, 3.1.2.22), encoded by k141_44_260. Rhea 16645, 16646; KEGG R01274; MetaNetX MNXR99131.
- ATP [cytosol] + CoA [cytosol] + H+ [periplasm] + Hexadecenoate (n-C16:1) [periplasm] -> AMP [cytosol] + H+ [cytosol] + Hexadecenoyl-CoA (n-C16:1CoA) [cytosol] + Diphosphate [cytosol]. Fatty-acid-CoA ligase (hexadecenoate transport via vectoral Co-A coupling), encoded by k141_26_130 or k141_26_72. MetaNetX MNXR99158.
- H2O + Hexadecenoyl-CoA (n-C16:1CoA) -> CoA + H+ + Hexadecenoate (n-C16:1) in the cytosol. Fatty-acid-CoA thioesterase (hexadecenoate), encoded by k141_44_260. MetaNetX MNXR99132.
- ATP [cytosol] + CoA [cytosol] + H+ [periplasm] + Octadecanoate (n-C18:0) [periplasm] -> AMP [cytosol] + H+ [cytosol] + Diphosphate [cytosol] + Stearoyl-CoA (n-C18:0CoA) [cytosol]. Fatty-acid-CoA ligase (octadecanoate transport via vectoral Co-A coupling), encoded by k141_26_130 or k141_26_72. Rhea 51720, 51721; MetaNetX MNXR99167.
- H2O + Stearoyl-CoA (n-C18:0CoA) -> CoA + H+ + Octadecanoate (n-C18:0) in the cytosol. Fatty-acid-CoA thioesterase (octadecanoate) (EC 3.1.2.2), encoded by k141_44_260. Rhea 30139, 30140; KEGG R08174; MetaNetX MNXR99133.
- ATP [cytosol] + CoA [cytosol] + H+ [periplasm] + Octadecenoate (n-C18:1) [periplasm] -> AMP [cytosol] + H+ [cytosol] + Octadecenoyl-CoA (n-C18:1CoA) [cytosol] + Diphosphate [cytosol]. Fatty-acid-CoA ligase (octadecenoate transport via vectoral Co-A coupling), encoded by k141_26_130 or k141_26_72. MetaNetX MNXR99173.
- H2O + Octadecenoyl-CoA (n-C18:1CoA) -> CoA + H+ + Octadecenoate (n-C18:1) in the cytosol. Fatty-acid-CoA thioesterase (octadecenoate), encoded by k141_44_260. MetaNetX MNXR99134.
- Acetyl-CoA + D-Glucosamine 1-phosphate -> N-Acetyl-D-glucosamine 1-phosphate + CoA + H+ in the cytosol. Glucosamine-1-phosphate N-acetyltransferase (EC 2.3.1.157, 2.3.1.4), encoded by k141_2_92. MetaNetX MNXR99841.
- N-Acetyl-D-glucosamine 1-phosphate + H+ + UTP -> Diphosphate + UDP-N-acetyl-D-glucosamine in the cytosol. UDP-N-acetylglucosamine diphosphorylase (EC 2.7.7.23), encoded by k141_2_92. MetaNetX MNXR105033.
- Phosphoenolpyruvate + UDP-N-acetyl-D-glucosamine -> Phosphate + UDP-N-acetyl-3-O-(1-carboxyvinyl)-D-glucosamine in the cytosol. UDP-N-acetylglucosamine 1-carboxyvinyltransferase (EC 2.5.1.7), encoded by k141_16_74. Rhea 18681, 18682; KEGG R00660; MetaNetX MNXR105032.
- H+ + NADPH + UDP-N-acetyl-3-O-(1-carboxyvinyl)-D-glucosamine -> NADP+ + UDP-N-acetylmuramate in the cytosol. UDP-N-acetylenolpyruvoylglucosamine reductase (EC 1.3.1.98), encoded by k141_44_375. Rhea 12248, 12249; KEGG R03192; MetaNetX MNXR141027.
- L-Alanine + ATP + UDP-N-acetylmuramate -> ADP + H+ + Phosphate + UDP-N-acetylmuramoyl-L-alanine in the cytosol. UDP-N-acetylmuramoyl-L-alanine synthetase (EC 6.3.2.8), encoded by k141_16_136 or k141_23_154. Rhea 23372, 23373; KEGG R03193; MetaNetX MNXR141024.
- ATP + D-Glutamate + UDP-N-acetylmuramoyl-L-alanine -> ADP + H+ + Phosphate + UDP-N-acetylmuramoyl-L-alanyl-D-glutamate in the cytosol. UDP-N-acetylmuramoyl-L-alanyl-D-glutamate synthetase (EC 6.3.2.9), encoded by k141_23_140 or k141_23_157. Rhea 16429, 16430; KEGG R02783; MetaNetX MNXR105038.
- Meso-2,6-Diaminoheptanedioate + ATP + UDP-N-acetylmuramoyl-L-alanyl-D-glutamate -> ADP + H+ + Phosphate + UDP-N-acetylmuramoyl-L-alanyl-D-gamma-glutamyl-meso-2,6-diaminopimelate in the cytosol. UDP-N-acetylmuramoyl-L-alanyl-D-glutamyl-meso-2,6-diaminopimelate synthetase (EC 6.3.2.13), encoded by k141_23_140 or k141_23_157 or k141_23_159. MetaNetX MNXR105013.
- D-Glucose 1-phosphate + H+ + UTP -> Diphosphate + UDPglucose in the cytosol. UTP-glucose-1-phosphate uridylyltransferase (irreversible) (EC 2.7.7.64, 2.7.7.9), encoded by k141_2_24. Rhea 19889, 19890; KEGG R00289; MetaNetX MNXR143121.
- D-Fructose 6-phosphate + L-Glutamine -> D-Glucosamine 6-phosphate + L-Glutamate in the cytosol. Glutamine-fructose-6-phosphate transaminase (EC 2.6.1.16), encoded by k141_44_194. MetaNetX MNXR100107.
- D-Glucosamine 1-phosphate <-> D-Glucosamine 6-phosphate in the cytosol. Phosphoglucosamine mutase (EC 5.4.2.10), encoded by k141_36_24. Rhea 23424, 23425; KEGG R02060; MetaNetX MNXR102526.
- D-Glutamate <-> L-Glutamate in the cytosol. Glutamate racemase (EC 5.1.1.3), encoded by k141_23_260. Rhea 12813, 12814; KEGG R00260; MetaNetX MNXR100288.
- GDP + H+ + D-Mannose 1-phosphate -> GDP-D-mannose + Phosphate in the cytosol. Mannose-1-phosphate guanylyltransferase (GDP) (EC 2.7.7.22), encoded by k141_26_64. Rhea 12905, 12906; KEGG R00883; MetaNetX MNXR101376.
- GDP-D-mannose + H2O -> GDP + H+ + D-Mannose in the cytosol. GDP-mannose mannosyl hydrolase, no gene assigned. Rhea 28102, 28103; MetaNetX MNXR100091.
- H2O + 1D-myo-Inositol 1-phosphate -> Myo-Inositol + Phosphate in the cytosol. Myo-inositol 1-phosphatase (EC 3.1.3.25), encoded by k141_44_121. Rhea 27670, 27671; KEGG R01185; MetaNetX MNXR101570.
- H2O + Undecaprenyl diphosphate -> H+ + Phosphate + Undecaprenyl phosphate in the cytosol. Undecaprenyl-diphosphatase, encoded by k141_2_36. Rhea 17069, 17070; MetaNetX MNXR105042.
- H2O + Undecaprenyl diphosphate -> H+ + Phosphate + Undecaprenyl phosphate in the extracellular space. Undecaprenyl-diphosphatase (periplasm), encoded by k141_2_36. Rhea 17069, 17070; MetaNetX MNXR105042.

Subsystem: Cell Envelope Biosynthesis